NT5007 (franciscozorrilla/melanie_screen_GEMs): Carbohydrates and related molecules
Organism: an organism or community that the file does not name
11 reactions and 9 genes.
The model file names no subsystems; reactions are grouped by the subsystem or pathway that their identifiers have in BiGG, VMH, KEGG or MetaCyc, so a group may be only a fragment of its pathway.

1. Arabinose reductase (ARABRr), EC 1.1.1.2, 1.1.1.21
   L-Arabinose + H+ + NADPH <=> NADP+ + L Arabinitol  (cytosol)
   Genes: NZ_WBOA01000001_1_10

2. Beta glucosidase  cellobiose (BG_CELLB), EC 3.2.1.21, 3.2.1.74
   H2O + Cellobiose => 2 D-Glucose  (extracellular space)
   Genes: NZ_WBOA01000002_1_215

3. Beta glucosidase  methyl alpha D glucoside (BG_MADG), EC 3.2.1.21
   H2O + Alpha Methyl D glucoside => D-Glucose + Methanol  (extracellular space)
   Genes: NZ_WBOA01000002_1_215

4. Beta glucosidase (BG_MBDG), EC 3.2.1.21
   H2O + Beta Methylglucoside => D-Glucose + Methanol  (extracellular space)
   Genes: NZ_WBOA01000002_1_215

5. Glyoxalate carboligase (GLXCBL), EC 4.1.1.47
   2 Glyoxylate + H+ => CO2 + 2 Hydroxy 3 oxopropanoate  (cytosol)
   Genes: NZ_WBOA01000002_1_410

6. 2 hydroxy 3 oxopropionate reductase  NAD (HOXPRx), EC 1.1.1, 1.1.1.60
   (R)-Glycerate + NAD+ <=> H+ + NADH + 2 Hydroxy 3 oxopropanoate  (cytosol)
   Genes: NZ_WBOA01000001_1_568

7. Gluconokinase (GNKr), EC 2.7.1.12
   ATP + D Gluconate => 6-Phospho-D-gluconate + ADP + H+  (cytosol)
   Genes: NZ_WBOA01000002_1_63

8. Inositol catabolic reactions  lumped (INSCR)
   ATP + 2-Inosose => ADP + Dihydroxyacetone phosphate + 2 H+ + Malonate semialdehyde  (cytosol)
   Genes: NZ_WBOA01000001_1_1082

9. Maltodextrin glucosidase  dextrin (MLTG6)
   2 H2O + Dextrin => 2 D-Glucose  (cytosol)
   Genes: NZ_WBOA01000002_1_185

10. B phosphoglucomutase (PGMT_B), EC 5.4.2.6
   Beta D glucose 6 phosphate <=> Beta D Glucose 1 phosphate  (cytosol)
   Genes: NZ_WBOA01000002_1_190

11. Salicin 6 phosphate glucohydrolase (S6PG), EC 3.2.1.86
   H2O + Salicin 6-phosphate => D-Glucose 6-phosphate + 2 Hydroxymethyl phenol  (cytosol)
   Genes: NZ_WBOA01000002_1_220